Frigoribacterium sp. Leaf8 (dtriadis/ModelSEEDpy): Pentose phosphate pathway
Organism: Frigoribacterium sp. Leaf8
13 reactions and 16 genes.
The model file names no subsystems; reactions are grouped by the subsystem or pathway that their identifiers have in BiGG, VMH, KEGG or MetaCyc, so a group may be only a fragment of its pathway.

1. ATP:D-ribose 5-phosphotransferase, EC 2.7.1.15
   ATP + D-Ribose → ADP + H+ + ribose-5-phosphate  (cytosol)
   Genes: ASL10_RS03250

2. D-ribose-5-phosphate aldose-ketose-isomerase, EC 5.3.1.6
   ribose-5-phosphate ⇌ D-Ribulose5-phosphate  (cytosol)
   Genes: ASL10_RS03325 or ASL10_RS12465

3. D-Ribulose-5-phosphate 3-epimerase, EC 5.1.3.1
   D-Ribulose5-phosphate ⇌ D-Xylulose5-phosphate  (cytosol)
   Genes: ASL10_RS05865

4. D-Xylulose 5-phosphate D-glyceraldehyde-3-phosphate-lyase (adding phosphate; acetyl-phosphate-forming), EC 4.1.2.22, 4.1.2.9
   Phosphate + D-Xylulose5-phosphate → H2O + Glyceraldehyde3-phosphate + Acetylphosphate  (cytosol)
   Genes: ASL10_RS12085

5. sedoheptulose-7-phosphate:D-glyceraldehyde-3-phosphate glyceronetransferase, EC 2.2.1.2
   Glyceraldehyde3-phosphate + Sedoheptulose7-phosphate ⇌ D-fructose-6-phosphate + D-Erythrose4-phosphate  (cytosol)
   Genes: ASL10_RS05645

6. 2-deoxy-D-ribose-5-phosphate acetaldehyde-lyase (D-glyceraldehyde-3-phosphate-forming), EC 4.1.2.4
   deoxyribose-5-phosphate ⇌ Acetaldehyde + Glyceraldehyde3-phosphate  (cytosol)
   Genes: ASL10_RS06970

7. Sedoheptulose-7-phosphate:D-glyceraldehyde-3-phosphate glycolaldehyde transferase, EC 2.2.1.1
   Glyceraldehyde3-phosphate + Sedoheptulose7-phosphate ⇌ ribose-5-phosphate + D-Xylulose5-phosphate  (cytosol)
   Genes: ASL10_RS03520 or ASL10_RS05640

8. ATP:D-ribose-5-phosphate diphosphotransferase, EC 2.7.6.1
   ATP + ribose-5-phosphate ⇌ AMP + H+ + PRPP  (cytosol)
   Genes: ASL10_RS13570

9. D-arabino-hex-3-ulose-6-phosphate formaldehyde-lyase (D-ribulose-5-phosphate-forming), EC 4.1.2.43
   Formaldehyde + D-Ribulose5-phosphate ⇌ D-arabino-6-Phospho-hex-3-ulose  (cytosol)
   Genes: ASL10_RS11210

10. 6-Phospho-D-glucono-1,5-lactone lactonohydrolase, EC 3.1.1.31
   H2O + 6-phospho-D-glucono-1-5-lactone → H+ + 6-Phospho-D-gluconate  (cytosol)
   Genes: ASL10_RS05665

11. 6-Phospho-D-gluconate:NADP+ 2-oxidoreductase (decarboxylating), EC 1.1.1.351, 1.1.1.44
   NADP + 6-Phospho-D-gluconate → NADPH + CO2 + D-Ribulose5-phosphate  (cytosol)
   Genes: ASL10_RS03125 or ASL10_RS13565

12. Deoxyribokinase, EC 2.7.1.15
   ADP + H+ + deoxyribose-5-phosphate ⇌ ATP + Thyminose  (cytosol)
   Genes: ASL10_RS03250

13. ATP:D-Gluconate 6-phosphotransferase, EC 2.7.1.12
   ATP + GLCN → ADP + H+ + 6-Phospho-D-gluconate  (cytosol)
   Genes: ASL10_RS12140 or ASL10_RS13560